# RNA degradation - Pseudonocardia sp. AL041005-10
KEGG pathway psea03018
Organism: Pseudonocardia sp. AL041005-10 (Prokaryotes > Bacteria > Actinomycetota > Pseudonocardia)
Projected from a reference pathway through KEGG orthologs, so not all of it need apply to this organism.
Class: Genetic Information Processing > Folding, sorting and degradation

Genes
eno (WY02_20755): enolase [K01689; EC 4.2.1.11]
WY02_24480: polynucleotide phosphorylase [K00962; EC 2.7.7.8]
WY02_25295: ATP-dependent DNA helicase RecQ [K03654; EC 5.6.2.4]
WY02_01945: ATP-dependent DNA helicase RecQ [K03654; EC 5.6.2.4]
WY02_10895: transcription termination factor Rho [K03628]
WY02_14600: diphosphate--fructose-6-phosphate 1-phosphotransferase [K00850; EC 2.7.1.11]
dnaK (WY02_15715): molecular chaperone DnaK [K04043]
WY02_10170: hypothetical protein [K04043]
groEL (WY02_12135): molecular chaperone GroEL [K04077; EC 5.6.1.7]
groEL (WY02_13830): molecular chaperone GroEL [K04077; EC 5.6.1.7]
WY02_19410: molecular chaperone GroEL [K04077; EC 5.6.1.7]
WY02_20220: polyphosphate kinase [K22468; EC 2.7.4.34]
WY02_16300: HDIG domain-containing protein [K00970; EC 2.7.7.19]
